Arginine and proline metabolism in Brachybacterium paraconglomeratum LC44
Subsystem of EMBL GEMs Brachybacterium paraconglomeratum LC44, a genome-scale metabolic model of Brachybacterium paraconglomeratum LC44. It holds 25 reactions and 21 genes.
The model file names no subsystems; reactions are grouped by the subsystem or pathway that their identifiers have in BiGG, VMH, KEGG or MetaCyc, so a group may be only a fragment of its pathway.

- N2-Acetyl-L-ornithine + H2O → Acetate + Ornithine in the cytosol. Acetylornithine deacetylase (EC 3.5.1.16), encoded by WP_010550778.1.
- Carbamoyl phosphate + Ornithine ⇌ L-Citrulline + H+ + Phosphate in the cytosol. Ornithine carbamoyltransferase (EC 2.1.3.3), encoded by WP_010550126.1.
- L-Aspartate + ATP + L-Citrulline → AMP + N(omega)-(L-Arginino)succinate + H+ + Diphosphate in the cytosol. Argininosuccinate synthase (EC 6.3.4.5), encoded by WP_010550124.1.
- N(omega)-(L-Arginino)succinate ⇌ L-Arginine + Fumarate in the cytosol. Argininosuccinate lyase (EC 4.3.2.1), encoded by WP_010550123.1.
- Ornithine → Ammonium + L-Proline in the cytosol. Ornithine cyclodeaminase (EC 4.3.1.12), encoded by WP_010550005.1.
- FAD + L-Proline → 1-Pyrroline-5-carboxylate + FADH2 + H+ in the cytosol. Proline dehydrogenase (EC 1.5.99.8), encoded by WP_010551719.1.
- 1-Pyrroline-5-carboxylate + 2 H2O + NAD+ → L-Glutamate + H+ + NADH in the cytosol. 1-pyrroline-5-carboxylate dehydrogenase (EC 1.5.1.12), encoded by WP_010551719.1.
- Acetyl-CoA + L-Glutamate → N-Acetyl-L-glutamate + CoA + H+ in the cytosol. N-acetylglutamate synthase (EC 2.3.1.1), encoded by WP_010550129.1 or WP_010551059.1.
- N-Acetyl-L-glutamate + ATP → N-Acetyl-L-glutamyl 5-phosphate + ADP in the cytosol. Acetylglutamate kinase (EC 2.7.2.8), encoded by WP_010550128.1.
- N-Acetyl-L-glutamate 5-semialdehyde + NADP+ + Phosphate ⇌ N-Acetyl-L-glutamyl 5-phosphate + H+ + NADPH in the cytosol. N-acetyl-g-glutamyl-phosphate reductase (EC 1.2.1.38), encoded by WP_010550130.1.
- N2-Acetyl-L-ornithine + 2-Oxoglutarate ⇌ N-Acetyl-L-glutamate 5-semialdehyde + L-Glutamate in the cytosol. Acetylornithine transaminase (EC 2.6.1.11), encoded by WP_010550127.1.
- N-Acetyl-L-glutamate 5-semialdehyde + H2O → Acetate + L-Glutamate 5-semialdehyde in the cytosol. N-acetylornithine deacetylase, encoded by WP_010550778.1.
- L-Glutamate 5-semialdehyde → 1-Pyrroline-5-carboxylate + H+ + H2O in the cytosol. L-glutamate 5-semialdehyde dehydratase (spontaneous), spontaneous (no gene).
- 1-Pyrroline-5-carboxylate + 2 H+ + NADPH → NADP+ + L-Proline in the cytosol. Pyrroline-5-carboxylate reductase (EC 1.5.1.2), encoded by WP_010550387.1.
- 1-Pyrroline-5-carboxylate + 2 H+ + NADH → NAD+ + L-Proline in the cytosol. Pyrroline-5-carboxylate reductase(nadh) (EC 1.5.99.8), encoded by WP_010550387.1.
- ATP + L-Glutamate → ADP + L-Glutamate 5-phosphate in the cytosol. Glutamate 5-kinase (EC 2.7.2.11), encoded by WP_010551797.1.
- L-Glutamate 5-phosphate + H+ + NADPH → L-Glutamate 5-semialdehyde + NADP+ + Phosphate in the cytosol. Glutamate-5-semialdehyde dehydrogenase (EC 1.2.1.41), encoded by WP_010551795.1.
- L-Glutamate 5-phosphate + H+ + NADH → L-Glutamate 5-semialdehyde + NAD+ + Phosphate in the cytosol. Glutamate 5 semialdehyde dehydrogenase (EC 1.2.1.41), encoded by WP_010551795.1.
- 2 ATP + L-Glutamine + H2O + Bicarbonate → 2 ADP + Carbamoyl phosphate + L-Glutamate + 2 H+ + Phosphate in the cytosol. Carbamoyl-phosphate synthase (glutamine-hydrolysing) (EC 6.3.5.5), encoded by WP_010550651.1 or WP_010550652.1.
- 2-Oxoglutarate + Putrescine → 4-Aminobutanal + L-Glutamate in the cytosol. Putrescine Transaminase (EC 2.6.1.82), no gene assigned.
- 4-Aminobutanal + H2O + NAD+ → 4-Aminobutanoate + 2 H+ + NADH in the cytosol. Aminobutyraldehyde dehydrogenase (EC 1.2.1.3), encoded by WP_010550862.1.
- 4-Aminobutanoate + 2-Oxoglutarate → L-Glutamate + Succinic semialdehyde in the cytosol. 4-aminobutyrate transaminase (EC 2.6.1.19), no gene assigned.
- H+ + NADH + Succinic semialdehyde ⇌ Gamma-hydroxybutyrate + NAD+ in the cytosol. Gamma-hydroxybutyrate dehydrogenase (NADH) (EC 1.1.1.61), encoded by WP_010551943.1.
- H2O + NAD+ + Succinic semialdehyde → 2 H+ + NADH + Succinate in the cytosol. Succinate-semialdehyde dehydrogenase (NAD) (EC 1.2.1.24), encoded by WP_010550737.1 or WP_010551516.1 or WP_010552055.1.
- H2O + NADP+ + Succinic semialdehyde → 2 H+ + NADPH + Succinate in the cytosol. Succinate-semialdehyde dehydrogenase (NADP) (EC 1.2.1.79), encoded by WP_010550737.1 or WP_010551516.1 or WP_010552055.1.